One subsystem of Model Exported from COBRA Toolbox (emilpaulitz/PCM), a genome-scale metabolic model of an organism or community that the file does not name: 39 reactions and 17 genes.

1. N6-(1,2-dicarboxyethyl)AMP AMP-lyase (fumarate-forming), EC 4.3.2.2
   adenylo-succinate + 1.83415 prot_G00104 => Adenosine 5-monophosphate + Fumarate  (chloroplast)
   Genes: ATTaz_0_1G40910

2. 2-(Nomega-L-arginino)succinate arginine-lyase (fumarate-forming) (reversible), EC 4.3.2.1
   L-Arginine + 2 H+, proton + Fumarate + 0.00456731 prot_G01317 => N-(L-Arginino)succinate  (chloroplast)
   Genes: ATTaz_0_5G19230

3. 2-(Nomega-L-arginino)succinate arginine-lyase (fumarate-forming), EC 4.3.2.1
   N-(L-Arginino)succinate + 0.00456731 prot_G01317 => L-Arginine + 2 H+, proton + Fumarate  (chloroplast)
   Genes: ATTaz_0_5G19230

4. L-glutamate:NAD+ oxidoreductase (transaminating), EC 1.4.1.14
   NADH + alpha-Ketoglutarate, 2-Oxoglutarate + Glutamine + H+, proton + 0.801492 prot_G01307 => 2 Glutamate + NAD+  (chloroplast)
   Genes: ATTaz_0_5G52130

5. L-glutamate:NAD+ oxidoreductase (deaminating), EC 1.4.1.14, 1.4.1.2, 1.4.1.3
   H2O, water + Glutamate + NAD+ + 0.414779 prot_Q9LV03 => NADH + alpha-Ketoglutarate, 2-Oxoglutarate + H+, proton + Ammonia  (chloroplast)
   Genes: At5g53460
   Note: Imported from aragem model, gpr from Uniprot

6. L-glutamate:NADP+ oxidoreductase (transaminating), EC 1.4.1.13
   NADPH + alpha-Ketoglutarate, 2-Oxoglutarate + Glutamine + H+, proton + 1.33901 prot_G01307 => NADP+ + 2 Glutamate  (chloroplast)
   Genes: ATTaz_0_5G52130

7. L-glutamate:NADP+ oxidoreductase (deaminating), EC 1.4.1.13, 1.4.1.3, 1.4.1.4
   H2O, water + NADP+ + Glutamate + 0.446751 prot_standard => NADPH + alpha-Ketoglutarate, 2-Oxoglutarate + H+, proton + Ammonia  (chloroplast)
   Note: Imported from aragem model, gpr from Uniprot

8. L-glutamate:NAD+ oxidoreductase (deaminating) (reversible), EC 1.4.1.14, 1.4.1.2, 1.4.1.3
   NADH + alpha-Ketoglutarate, 2-Oxoglutarate + H+, proton + Ammonia + 0.168154 prot_Q9LV03 => H2O, water + Glutamate + NAD+  (chloroplast)
   Genes: At5g53460
   Note: Imported from aragem model, gpr from Uniprot

9. carbon-dioxide:ammonia ligase (ADP-forming,carbamate-phosphorylating), EC 6.3.4.16
   H2O, water + 2 Adenosine 5-triphosphate + CO2, carbon dioxide + Ammonia + 6.30003 prot_Q42601 => 2 Adenosine 5-diphosphate + Orthophosphate + 3 H+, proton + Carbamoyl phosphate  (chloroplast)
   Genes: At1g29900
   Note: Imported from aragem model, gpr from Uniprot

10. L-glutamate:NADP+ oxidoreductase (deaminating) (reversible), EC 1.4.1.13, 1.4.1.3, 1.4.1.4
   NADPH + alpha-Ketoglutarate, 2-Oxoglutarate + H+, proton + Ammonia + 0.446751 prot_standard => H2O, water + NADP+ + Glutamate  (chloroplast)
   Note: Imported from aragem model, gpr from Uniprot

11. L-glutamine amidohydrolase, EC 1.4.7.1, 2.6.1.85, 6.3.4.2, 6.3.5.5
   H2O, water + Glutamine + 2.95007 prot_G00643 => Glutamate + Ammonia  (chloroplast)
   Genes: ATTaz_0_2G28120

12. L-glutamate 1-carboxy-lyase (4-aminobutanoate-forming), EC 4.1.1.15
   Glutamate + H+, proton + 0.446751 prot_standard => 4-Aminobutanoate + CO2, carbon dioxide  (chloroplast)
   Note: Evidence and GPR from Uniprot or BRENDA

13. 4-aminobutanoate:2-oxoglutarate aminotransferase, EC 2.6.1.19
   alpha-Ketoglutarate, 2-Oxoglutarate + H+, proton + 4-Aminobutanoate + 0.446751 prot_standard => Glutamate + Succinate semialdehyde  (chloroplast)
   Note: Evidence and GPR from Uniprot or BRENDA

14. L-Aspartate:2-oxoglutarate aminotransferase (reversible), EC 2.6.1.1
   Glutamate + Oxaloacetate + 0.0205381 prot_G00450 => alpha-Ketoglutarate, 2-Oxoglutarate + Aspartate  (chloroplast)
   Genes: ATTaz_0_2G22020

15. L-Aspartate:2-oxoglutarate aminotransferase, EC 2.6.1.1
   alpha-Ketoglutarate, 2-Oxoglutarate + Aspartate + 0.0205381 prot_G00450 => Glutamate + Oxaloacetate  (chloroplast)
   Genes: ATTaz_0_2G22020

16. L-Aspartate:2-oxoglutarate aminotransferase (reversible), EC 2.6.1.1
   Glutamate + Oxaloacetate + 0.0206248 prot_G01188 => alpha-Ketoglutarate, 2-Oxoglutarate + Aspartate  (chloroplast)
   Genes: ATTaz_0_4G39050

17. L-Aspartate:2-oxoglutarate aminotransferase, EC 2.6.1.1
   alpha-Ketoglutarate, 2-Oxoglutarate + Aspartate + 0.0206248 prot_G01188 => Glutamate + Oxaloacetate  (chloroplast)
   Genes: ATTaz_0_4G39050

18. 5-phosphoribosylamine:diphosphate phospho-alpha-D-ribosyltransferase (glutamate-amidating), EC 2.4.2.14
   Diphosphate, Pyrophosphate + Glutamate + 5-phospho-beta-D-ribosylaminium + 0.00689183 prot_G00493 => H2O, water + Glutamine + 5-Phosphoribosyl 1-pyrophosphate  (chloroplast)
   Genes: ATTaz_0_2G16740

19. L-glutamine amidohydrolase, EC 1.4.7.1, 2.6.1.85, 6.3.4.2, 6.3.5.5
   H2O, water + Glutamine + 5.08203 prot_G00620 => Glutamate + Ammonia  (chloroplast)
   Genes: ATTaz_0_2G40130

20. 5-phosphoribosylamine:diphosphate phospho-alpha-D-ribosyltransferase (glutamate-amidating), EC 2.4.2.14
   Diphosphate, Pyrophosphate + Glutamate + 5-phospho-beta-D-ribosylaminium + 0.00679554 prot_G01052 => H2O, water + Glutamine + 5-Phosphoribosyl 1-pyrophosphate  (chloroplast)
   Genes: ATTaz_0_4G41920

21. L-glutamine amidohydrolase, EC 1.4.7.1, 2.6.1.85, 6.3.4.2, 6.3.5.5
   H2O, water + Glutamine + 5.05549 prot_G01238 => Glutamate + Ammonia  (chloroplast)
   Genes: ATTaz_0_5G13060

22. 5-phosphoribosylamine:diphosphate phospho-alpha-D-ribosyltransferase (glutamate-amidating), EC 2.4.2.14
   Diphosphate, Pyrophosphate + Glutamate + 5-phospho-beta-D-ribosylaminium + 0.00647596 prot_G01193 => H2O, water + Glutamine + 5-Phosphoribosyl 1-pyrophosphate  (chloroplast)
   Genes: ATTaz_0_4G45870

23. L-glutamine amidohydrolase, EC 1.4.7.1, 2.6.1.85, 6.3.4.2, 6.3.5.5
   H2O, water + Glutamine + 6.92647 prot_G01307 => Glutamate + Ammonia  (chloroplast)
   Genes: ATTaz_0_5G52130

24. 4-aminobutanoate:2-oxoglutarate aminotransferase (reversible), EC 2.6.1.19
   Glutamate + Succinate semialdehyde + 0.446751 prot_standard => alpha-Ketoglutarate, 2-Oxoglutarate + H+, proton + 4-Aminobutanoate  (chloroplast)
   Note: Evidence and GPR from Uniprot or BRENDA

25. 2-oxoglutaramate amidohydrolase, EC 3.5.1.111, 3.5.1.3
   H2O, water + 2-Oxoglutaramate + 0.0577463 prot_Q8RUF8 => alpha-Ketoglutarate, 2-Oxoglutarate + H+, proton + Ammonia  (chloroplast)
   Genes: At5g12040
   Note: Imported from aragem model, gpr from Uniprot

26. 2-oxosuccinamate amidohydrolase, EC 3.5.1.3
   H2O, water + 2-Oxosuccinamate + 9.74155 prot_Q8RUF8 => Oxaloacetate + H+, proton + Ammonia  (chloroplast)
   Genes: At5g12040
   Note: Imported from aragem model, gpr from Uniprot

27. Asp aminotransferase, EC 2.6.1.12
   Oxaloacetate + L-Alanine + 0.0825482 prot_G00450 => Pyruvate + Aspartate  (chloroplast)
   Genes: ATTaz_0_2G22020

28. Asp aminotransferase (reversible), EC 2.6.1.12
   Pyruvate + Aspartate + 0.151783 prot_G00450 => Oxaloacetate + L-Alanine  (chloroplast)
   Genes: ATTaz_0_2G22020

29. Asp aminotransferase, EC 2.6.1.12
   Oxaloacetate + L-Alanine + 0.00607673 prot_G01188 => Pyruvate + Aspartate  (chloroplast)
   Genes: ATTaz_0_4G39050

30. Asp aminotransferase (reversible), EC 2.6.1.12
   Pyruvate + Aspartate + 0.0139394 prot_G01188 => Oxaloacetate + L-Alanine  (chloroplast)
   Genes: ATTaz_0_4G39050

31. L-Aspartic acid:oxygen oxidoreductase (deaminating), EC 1.4.3.16
   H2O, water + O2, oxygen + Aspartate + 1.56357 prot_G01323 => Hydrogen peroxide + Oxaloacetate + Ammonia  (chloroplast)
   Genes: ATTaz_0_5G22620

32. L-aspartate:L-glutamine amido-ligase (AMP-forming), EC 6.3.5.4
   H2O, water + Adenosine 5-triphosphate + Aspartate + Glutamine + 0.446751 prot_standard => Adenosine 5-monophosphate + Diphosphate, Pyrophosphate + Glutamate + H+, proton + L-Asparagine  (chloroplast)

33. L-asparagine amidohydrolase, EC 3.5.1.1, 3.5.1.38, 3.5.5.4
   H2O, water + L-Asparagine + 0.446751 prot_standard => Aspartate + Ammonia  (chloroplast)
   Note: Evidence and GPR from Uniprot or BRENDA

34. L-Citrulline:L-aspartate ligase (AMP-forming), EC 6.3.4.5
   Adenosine 5-triphosphate + Aspartate + L-Citrulline + 0.723137 prot_G01126 => Adenosine 5-monophosphate + Diphosphate, Pyrophosphate + N-(L-Arginino)succinate  (chloroplast)
   Genes: ATTaz_0_4G31920

35. succinate-semialdehyde:NAD+ oxidoreductase, EC 1.2.1.16, 1.2.1.24
   H2O, water + Succinate semialdehyde + NAD+ + 0.446751 prot_standard => NADH + Succinate + H+, proton  (chloroplast)
   Note: Evidence and GPR from Uniprot or BRENDA

36. 5-phosphoribosylamine:diphosphate phospho-alpha-D-ribosyltransferase (glutamate-amidating) (reversible), EC 2.4.2.14
   H2O, water + Glutamine + 5-Phosphoribosyl 1-pyrophosphate + 0.00689183 prot_G00493 => Diphosphate, Pyrophosphate + Glutamate + 5-phospho-beta-D-ribosylaminium  (chloroplast)
   Genes: ATTaz_0_2G16740

37. 5-phosphoribosylamine:diphosphate phospho-alpha-D-ribosyltransferase (glutamate-amidating) (reversible), EC 2.4.2.14
   H2O, water + Glutamine + 5-Phosphoribosyl 1-pyrophosphate + 0.00679554 prot_G01052 => Diphosphate, Pyrophosphate + Glutamate + 5-phospho-beta-D-ribosylaminium  (chloroplast)
   Genes: ATTaz_0_4G41920

38. 5-phosphoribosylamine:diphosphate phospho-alpha-D-ribosyltransferase (glutamate-amidating) (reversible), EC 2.4.2.14
   H2O, water + Glutamine + 5-Phosphoribosyl 1-pyrophosphate + 0.00647596 prot_G01193 => Diphosphate, Pyrophosphate + Glutamate + 5-phospho-beta-D-ribosylaminium  (chloroplast)
   Genes: ATTaz_0_4G45870

39. N6-(1,2-dicarboxyethyl)AMP AMP-lyase (fumarate-forming), EC 4.3.2.2
   adenylo-succinate + 1.85204 prot_G01086 => Adenosine 5-monophosphate + Fumarate  (chloroplast)
   Genes: ATTaz_0_4G25850

Genes: ATTaz_0_5G52130, At1g29900, At5g53460, ATTaz_0_2G28120, ATTaz_0_2G40130, ATTaz_0_5G13060, At5g12040, ATTaz_0_2G22020, ATTaz_0_4G39050, ATTaz_0_5G22620, ATTaz_0_2G16740, ATTaz_0_4G41920, ATTaz_0_4G45870, ATTaz_0_1G40910, ATTaz_0_4G25850, ATTaz_0_5G19230, ATTaz_0_4G31920

Subsystem: Alanine, aspartate and glutamate metabolism